m-cresol degradation in an organism or community that the file does not name
Subsystem of Caccovivens_sp930990975_corn_gapFilled_adapted (ParkinsonLab/Chicken_microbiome), a genome-scale metabolic model of an organism or community that the file does not name. It holds 8 reactions and 1 gene.
The model file names no subsystems; reactions are grouped by the subsystem or pathway that their identifiers have in BiGG, VMH, KEGG or MetaCyc, so a group may be only a fragment of its pathway.

- H2O + NADP + p-Hydroxybenzaldehyde <-> 2 H+ + NADPH + 4-Hydroxybenzoate in the cytosol. 4-Hydroxybenzaldehyde:NADP+ oxidoreductase (EC 1.2.1.7), encoded by k141_60_67386_66049. KEGG R01294; MetaNetX MNXR106904.
- H2O + NADP + Benzaldehyde <-> 2 H+ + NADPH + Benzoate in the cytosol. benzaldehyde:NADP+ oxidoreductase (EC 1.2.1.7), encoded by k141_60_67386_66049. KEGG R01420; MetaNetX MNXR106982.
- H2O + NADP + p-Tolualdehyde <-> 2 H+ + NADPH + Toluate in the cytosol. p-Methylbenzaldehyde:NADP+ oxidoreductase (EC 1.2.1.7), encoded by k141_60_67386_66049. KEGG R05289; MetaNetX MNXR109459.
- H2O + NAD + p-Tolualdehyde <-> 2 H+ + NADH + Toluate in the cytosol. Benzaldehyde dehydrogenase (EC 1.2.1.7), encoded by k141_60_67386_66049. MetaNetX MNXR95031.
- H2O + NADP + o-Tolualdehyde <-> 2 H+ + NADPH + o-Toluate in the cytosol. rxn03934 (EC 1.2.1.7), encoded by k141_60_67386_66049. KEGG R05663; MetaNetX MNXR109745.
- H2O + NADP + m-Tolualdehyde <-> 2 H+ + NADPH + m-toluate in the cytosol. rxn03935 (EC 1.2.1.7), encoded by k141_60_67386_66049. KEGG R05664; MetaNetX MNXR109746.
- H2O + NAD + m-Tolualdehyde <-> 2 H+ + NADH + m-toluate in the cytosol. Benzaldehyde dehydrogenase (EC 1.2.1.7), encoded by k141_60_67386_66049. MetaNetX MNXR94915.
- H2O + NADP + 3-Hydroxybenzaldehyde <-> 2 H+ + NADPH + 3-Hydroxybenzoate in the cytosol. 3-hydroxybenzaldehyde:NADP+ oxidoreductase (EC 1.2.1.7), encoded by k141_60_67386_66049. KEGG R07666; MetaNetX MNXR111261.